AGORA 1.03 Enterobacter hormaechei YT3: Urea cycle
Organism: Enterobacter hormaechei YT3
7 reactions and 10 genes.

- Acetyl-CoA + L-glutamate(1-) => N-acetyl-L-glutamate(2-) + CoA + H+ in the cytosol. N-acetylglutamate synthase (EC 2.3.1.1), encoded by g.31510.CDS.3155.
- N(2)-acetyl-L-ornithine + H2O <=> acetate + Ornithine in the cytosol. Acetylornithine deacetylase, reversible, encoded by g.31510.CDS.3028 or g.31510.CDS.2339.
- Carbamoyl phosphate + Ornithine <=> L-citrulline + H+ + phosphate in the cytosol. ornithine carbamoyltransferase (EC 2.1.3.3), encoded by g.31510.CDS.17 or g.31510.CDS.475.
- H+ + Ornithine => CO2 + Putrescine in the cytosol. Ornithine Decarboxylase (EC 4.1.1.17), encoded by (g.31510.CDS.3439 or g.31510.CDS.4083) or g.31510.CDS.3133.
- S-Adenosylmethioninamine + Putrescine => 5-Methylthioadenosine + H+ + Spermidine in the cytosol. Spermidine Synthase (EC 2.5.1.16), encoded by g.31510.CDS.860.
- 2-acetamido-5-oxopentanoate + NADP+ + phosphate <=> N-acetyl-L-gamma-glutamyl phosphate(3-) + H+ + NADPH in the cytosol. N-acetyl-g-glutamyl-phosphate reductase (EC 1.2.1.38), encoded by g.31510.CDS.2904.
- L-Glutamate 5-semialdehyde => 1-Pyrroline-5-carboxylate + H2O + H+ in the cytosol. L-Glutamate 5-Semialdehyde Dehydratase (Spontaneous), encoded by unknown gene.

Genes: g.31510.CDS.3155, g.31510.CDS.3028, g.31510.CDS.2339, g.31510.CDS.2904, g.31510.CDS.17, g.31510.CDS.475, g.31510.CDS.3439, g.31510.CDS.4083, g.31510.CDS.3133, g.31510.CDS.860